E. coli iJR904 (bioasp/meneco-pp): Glycerophospholipid metabolism
Organism: an organism or community that the file does not name
157 reactions.
The model file names no subsystems; reactions are grouped by the subsystem or pathway that their identifiers have in BiGG, VMH, KEGG or MetaCyc, so a group may be only a fragment of its pathway.

reaction | equation | compartment | EC | gene rule | PMID
2-acyl-glycerophospho-glycerol acyltransferase (n-C14:0) | 2-Acyl-sn-glycero-3-phosphoglycerol (n-C14:0) + ATP C10H12N5O13P3 + Tetradecanoate (n-C14:0) → Diphosphate + AMP C10H12N5O7P + Phosphatidylglycerol (ditetradecanoyl, n-C14:0) | cytosol | - | - | -
Acyl-(acyl carrier protein):phosphate acyltransferase (C14:0) | H+ + Myristoyl-ACP (n-C14:0ACP) + Phosphate → ACP + Tetradecanoyl-phosphate (n-C14:0) | cytosol | - | - | -
Acyl-(acyl carrier protein):phosphate acyltransferase (C14:1) | H+ + Phosphate + Cis-tetradec-7-enoyl-[acyl-carrier protein] (n-C14:1) → Tetradecanoyl-phosphate (n-C14:1) + ACP | cytosol | - | - | -
Acylphosphatase (C14:1) | H2O + Tetradecanoyl-phosphate (n-C14:1) → 2 H+ + Tetradecenoate (n-C14:1) + Phosphate | cytosol | - | - | -
2-acyl-glycerophospho-ethanolamine acyltransferase (n-C14:1) | 2-Acyl-sn-glycero-3-phosphoethanolamine (n-C14:1) + ATP C10H12N5O13P3 + Tetradecenoate (n-C14:1) → Diphosphate + AMP C10H12N5O7P + Phosphatidylethanolamine (ditetradec-7-enoyl, n-C14:1) | cytosol | - | - | -
2-acyl-glycerophospho-glycerol acyltransferase (n-C14:1) | 2-Acyl-sn-glycero-3-phosphoglycerol (n-C14:1) + ATP C10H12N5O13P3 + Tetradecenoate (n-C14:1) → Diphosphate + AMP C10H12N5O7P + Phosphatidylglycerol (ditetradec-7-enoyl, n-C14:1) | cytosol | - | - | -
Lysophospholipase L2 (acyltransferase, 2-acyl-glycerophosphoethanolamine, n-C14:1) | 2-Acyl-sn-glycero-3-phosphoethanolamine (n-C14:1) + Phosphatidylglycerol (ditetradec-7-enoyl, n-C14:1) → Sn-Glycero-3-phosphoethanolamine + Acyl phosphatidylglycerol (n-C14:1) | cytosol | - | - | -
Glycerophosphodiester phosphodiesterase (Glycerophosphoethanolamine) | Sn-Glycero-3-phosphoethanolamine + H2O → H+ + Glycerol 3-phosphate + Ethanolamine | cytosol | 3.1.4.2, 3.1.4.46 | - | -
Acyl-phosphate:glycerol-3-phosphate acyltransferase (C16:1) | Glycerol 3-phosphate + Hexadecanoyl-phosphate (n-C16:1) → H+ + 1-hexadec-9-enoyl-sn-glycerol 3-phosphate + Phosphate | cytosol | - | - | -
1-hexadec-7-enoyl-sn-glycerol 3-phosphate O-acyltransferase (n-C16:1) | 1-hexadec-9-enoyl-sn-glycerol 3-phosphate + Cis-hexadec-9-enoyl-[acyl-carrier protein] (n-C16:1) → ACP + 1,2-dihexadec-9-enoyl-sn-glycerol 3-phosphate | cytosol | 2.3.1.51 | - | -
CDP-diacylglycerol synthetase (n-C16:1) | CTP C9H12N3O14P3 + H+ + 1,2-dihexadec-9-enoyl-sn-glycerol 3-phosphate → CDP-1,2-dihexadec-9-enoylglycerol + Diphosphate | cytosol | 2.7.7.41 | - | -
CDP-Diacylglycerol pyrophostatase (n-C16:1) | CDP-1,2-dihexadec-9-enoylglycerol + H2O → 2 H+ + 1,2-dihexadec-9-enoyl-sn-glycerol 3-phosphate + CMP C9H12N3O8P | cytosol | 3.6.1.26 | - | -
Acyl-phosphate:glycerol-3-phosphate acyltransferase (C18:0) | Glycerol 3-phosphate + Octadecanoyl-phosphate (n-C18:0) → H+ + 1-octadecanoyl-sn-glycerol 3-phosphate + Phosphate | cytosol | - | - | -
1-octadecanoyl-sn-glycerol 3-phosphate O-acyltransferase (n-C18:0) | 1-octadecanoyl-sn-glycerol 3-phosphate + Octadecanoyl-ACP (n-C18:0ACP) → ACP + 1,2-dioctadecanoyl-sn-glycerol 3-phosphate | cytosol | 2.3.1.51 | - | -
CDP-diacylglycerol synthetase (n-C18:0) | CTP C9H12N3O14P3 + H+ + 1,2-dioctadecanoyl-sn-glycerol 3-phosphate → Diphosphate + CDP-1,2-dioctadecanoylglycerol | cytosol | 2.7.7.41 | - | -
CDP-Diacylglycerol pyrophostatase (n-C18:0) | CDP-1,2-dioctadecanoylglycerol + H2O → 2 H+ + CMP C9H12N3O8P + 1,2-dioctadecanoyl-sn-glycerol 3-phosphate | cytosol | 3.6.1.26 | - | -
Phosphatidylglycerol synthase (n-C18:0) | CDP-1,2-dioctadecanoylglycerol + Glycerol 3-phosphate → Phosphatidylglycerophosphate (dioctadecanoyl, n-C18:0) + H+ + CMP C9H12N3O8P | cytosol | 2.7.8.5 | - | -
Phosphatidylglycerol phosphate phosphatase (n-C18:0) | H2O + Phosphatidylglycerophosphate (dioctadecanoyl, n-C18:0) → Phosphatidylglycerol (dioctadecanoyl, n-C18:0) + Phosphate | cytosol | 3.1.3.27 | - | -
Lysophospholipase L2 (acyltransferase, 2-acyl-glycerophosphoethanolamine, n-C18:0) | 2-Acyl-sn-glycero-3-phosphoethanolamine (n-C18:0) + Phosphatidylglycerol (dioctadecanoyl, n-C18:0) → Sn-Glycero-3-phosphoethanolamine + Acyl phosphatidylglycerol (n-C18:0) | cytosol | - | - | -
Glycerol-3-phosphate acyltransferase (C12:0) | Dodecanoyl-ACP (n-C12:0ACP) + Glycerol 3-phosphate → ACP + 1-dodecanoyl-sn-glycerol 3-phosphate | cytosol | 2.3.1.15 | - | -
1-tetradecanoyl-sn-glycerol 3-phosphate O-acyltransferase (n-C12:0) | 1-dodecanoyl-sn-glycerol 3-phosphate + Dodecanoyl-ACP (n-C12:0ACP) → ACP + 1,2-didodecanoyl-sn-glycerol 3-phosphate | cytosol | 2.3.1.51 | - | -
Phosphatidate phosphatase (n-C12:0) | H2O + 1,2-didodecanoyl-sn-glycerol 3-phosphate → 1,2-Diacyl-sn-glycerol (didodecanoyl, n-C12:0) + Phosphate | cytosol | - | - | -
Diacylglycerol kinase (n-C12:0) | 1,2-Diacyl-sn-glycerol (didodecanoyl, n-C12:0) + ATP C10H12N5O13P3 → ADP C10H12N5O10P2 + H+ + 1,2-didodecanoyl-sn-glycerol 3-phosphate | cytosol | - | - | -
Glycerol-3-phosphate acyltransferase (C14:0) | Glycerol 3-phosphate + Myristoyl-ACP (n-C14:0ACP) → 1-tetradecanoyl-sn-glycerol 3-phosphate + ACP | cytosol | 2.3.1.15 | - | -
1-tetradecanoyl-sn-glycerol 3-phosphate O-acyltransferase (n-C14:0) | 1-tetradecanoyl-sn-glycerol 3-phosphate + Myristoyl-ACP (n-C14:0ACP) → 1,2-ditetradecanoyl-sn-glycerol 3-phosphate + ACP | cytosol | 2.3.1.51 | - | -
Phosphatidate phosphatase (n-C14:0) | H2O + 1,2-ditetradecanoyl-sn-glycerol 3-phosphate → 1,2-Diacyl-sn-glycerol (ditetradecanoyl, n-C14:0) + Phosphate | cytosol | - | - | -
Diacylglycerol kinase (n-C14:0) | 1,2-Diacyl-sn-glycerol (ditetradecanoyl, n-C14:0) + ATP C10H12N5O13P3 → 1,2-ditetradecanoyl-sn-glycerol 3-phosphate + ADP C10H12N5O10P2 + H+ | cytosol | - | - | -
Glycerol-3-phosphate acyltransferase (C14:1) | Glycerol 3-phosphate + Cis-tetradec-7-enoyl-[acyl-carrier protein] (n-C14:1) → ACP + 1-tetradec-7-enoyl-sn-glycerol 3-phosphate | cytosol | 2.3.1.15 | - | -
1-tetradec-7-enoyl-sn-glycerol 3-phosphate O-acyltransferase (n-C14:1) | 1-tetradec-7-enoyl-sn-glycerol 3-phosphate + Cis-tetradec-7-enoyl-[acyl-carrier protein] (n-C14:1) → 1,2-ditetradec-7-enoyl-sn-glycerol 3-phosphate + ACP | cytosol | 2.3.1.51 | - | -
CDP-diacylglycerol synthetase (n-C14:1) | CTP C9H12N3O14P3 + H+ + 1,2-ditetradec-7-enoyl-sn-glycerol 3-phosphate → CDP-1,2-ditetradec-7-enoylglycerol + Diphosphate | cytosol | 2.7.7.41 | - | -
Glycerol-3-phosphate acyltransferase (C16:0) | Glycerol 3-phosphate + Palmitoyl-ACP (n-C16:0ACP) → ACP + 1-hexadecanoyl-sn-glycerol 3-phosphate | cytosol | 2.3.1.15 | - | -
Glycerol-3-phosphate acyltransferase (C16:1) | Glycerol 3-phosphate + Cis-hexadec-9-enoyl-[acyl-carrier protein] (n-C16:1) → 1-hexadec-9-enoyl-sn-glycerol 3-phosphate + ACP | cytosol | 2.3.1.15 | - | -
Phosphatidylglycerol synthase (n-C12:0) | CDP-1,2-didodecanoylglycerol + Glycerol 3-phosphate → H+ + CMP C9H12N3O8P + Phosphatidylglycerophosphate (didodecanoyl, n-C12:0) | cytosol | 2.7.8.5 | - | -
Phosphatidylglycerol phosphate phosphatase (n-C14:0) | H2O + Phosphatidylglycerophosphate (didodecanoyl, n-C12:0) → Phosphatidylglycerol (didodecanoyl, n-C12:0) + Phosphate | cytosol | 3.1.3.27 | - | -
Lysophospholipase L2 (acyltransferase, 2-acyl-glycerophosphoglycerol, n-C12:0) | 2-Acyl-sn-glycero-3-phosphoglycerol (n-C12:0) + Phosphatidylglycerol (didodecanoyl, n-C12:0) → Glycerophosphoglycerol + Acyl phosphatidylglycerol (n-C12:0) | cytosol | - | - | -
Phosphatidylglycerol synthase (n-C14:0) | CDP-1,2-ditetradecanoylglycerol + Glycerol 3-phosphate → H+ + Phosphatidylglycerophosphate (ditetradecanoyl, n-C14:0) + CMP C9H12N3O8P | cytosol | - | - | -
Phosphatidylglycerol synthase (n-C16:0) | CDP-1,2-dihexadecanoylglycerol + Glycerol 3-phosphate → H+ + Phosphatidylglycerophosphate (dihexadecanoyl, n-C16:0) + CMP C9H12N3O8P | cytosol | 2.7.8.5 | - | -
Phosphatidylglycerol synthase (n-C18:1) | CDP-1,2-dioctadec-11-enoylglycerol + Glycerol 3-phosphate → H+ + CMP C9H12N3O8P + Phosphatidylglycerophosphate (dioctadec-11-enoyl, n-C18:1) | cytosol | 2.7.8.5 | - | -
Phosphatidylglycerol phosphate phosphatase (n-C18:1) | H2O + Phosphatidylglycerophosphate (dioctadec-11-enoyl, n-C18:1) → Phosphate + Phosphatidylglycerol (dioctadec-11-enoyl, n-C18:1) | cytosol | 3.1.3.27 | - | -
Cyclopropane fatty acid synthase (Phosphatidylglycerol, n-C18:0) | 2 S-Adenosyl-L-methionine + Phosphatidylglycerol (dioctadec-11-enoyl, n-C18:1) → 2 H+ + Cyclopropane phosphatidylglycerol (dioctadec-11,12-cyclo-anoyl, n-C18:0 cyclo) + 2 S-Adenosyl-L-homocysteine | cytosol | 2.1.1.79 | - | -
Lysophospholipase L2 (acyltransferase, 2-acyl-glycerophosphoethanolamine, n-C18:1) | 2-Acyl-sn-glycero-3-phosphoethanolamine (n-C18:1) + Phosphatidylglycerol (dioctadec-11-enoyl, n-C18:1) → Sn-Glycero-3-phosphoethanolamine + Acyl phosphatidylglycerol (n-C18:1) | cytosol | - | - | -
Lysophospholipase L2 (acyltransferase, 2-acyl-glycerophosphoglycerol, n-C18:1) | 2-Acyl-sn-glycero-3-phosphoglycerol (n-C18:1) + Phosphatidylglycerol (dioctadec-11-enoyl, n-C18:1) → Glycerophosphoglycerol + Acyl phosphatidylglycerol (n-C18:1) | cytosol | - | - | -
Lysophospholipase L2 (acyltransferase, 2-acyl-glycerophosphoglycerol, n-C14:1) | 2-Acyl-sn-glycero-3-phosphoglycerol (n-C14:1) + Phosphatidylglycerol (ditetradec-7-enoyl, n-C14:1) → Glycerophosphoglycerol + Acyl phosphatidylglycerol (n-C14:1) | cytosol | - | - | -
Acyl-(acyl carrier protein):phosphate acyltransferase (C16:1) | H+ + Cis-hexadec-9-enoyl-[acyl-carrier protein] (n-C16:1) + Phosphate → ACP + Hexadecanoyl-phosphate (n-C16:1) | cytosol | - | - | -
1-octadec-7-enoyl-sn-glycerol 3-phosphate O-acyltransferase (n-C18:1) | 1-octadec-11-enoyl-sn-glycerol 3-phosphate + Cis-octadec-11-enoyl-[acyl-carrier protein] (n-C18:1) → 1,2-dioctadec-11-enoyl-sn-glycerol 3-phosphate + ACP | cytosol | 2.3.1.51 | - | -
Phosphatidate phosphatase (n-C18:1) | H2O + 1,2-dioctadec-11-enoyl-sn-glycerol 3-phosphate → 1,2-Diacyl-sn-glycerol (dioctadec-11-enoyl, n-C18:1) + Phosphate | cytosol | - | - | -
Aldose reductase (acetol) | Acetol cytosol + H+ + Nicotinamide adenine dinucleotide - reduced → Nicotinamide adenine dinucleotide + (R)-Propane-1,2-diol | cytosol | - | - | -
Acylphosphatase (C16:0) | H2O + Hexadecanoyl-phosphate (n-C16:0) → 2 H+ + Hexadecanoate (n-C16:0) + Phosphate | cytosol | - | - | -
2-acyl-glycerophospho-ethanolamine acyltransferase (n-C16:0) | 2-Acyl-sn-glycero-3-phosphoethanolamine (n-C16:0) + ATP C10H12N5O13P3 + Hexadecanoate (n-C16:0) → Phosphatidylethanolamine (dihexadecanoyl, n-C16:0) + Diphosphate + AMP C10H12N5O7P | cytosol | 2.3.1.40 | - | -
2-acyl-glycerophospho-glycerol acyltransferase (n-C16:0) | 2-Acyl-sn-glycero-3-phosphoglycerol (n-C16:0) + ATP C10H12N5O13P3 + Hexadecanoate (n-C16:0) → Phosphatidylglycerol (dihexadecanoyl, n-C16:0) + Diphosphate + AMP C10H12N5O7P | cytosol | - | - | -
Acylphosphatase (C18:0) | H2O + Octadecanoyl-phosphate (n-C18:0) → 2 H+ + Octadecanoate (n-C18:0) + Phosphate | cytosol | - | - | -
2-acyl-glycerophospho-ethanolamine acyltransferase (n-C18:0) | 2-Acyl-sn-glycero-3-phosphoethanolamine (n-C18:0) + ATP C10H12N5O13P3 + Octadecanoate (n-C18:0) → Phosphatidylethanolamine (dioctadecanoyl, n-C18:0) + Diphosphate + AMP C10H12N5O7P | cytosol | 2.3.1.40 | - | -
Acylphosphatase (C18:1) | H2O + Octadecanoyl-phosphate (n-C18:1) → 2 H+ + Octadecenoate (n-C18:1) + Phosphate | cytosol | - | - | -
2-acyl-glycerophospho-ethanolamine acyltransferase (n-C18:1) | 2-Acyl-sn-glycero-3-phosphoethanolamine (n-C18:1) + ATP C10H12N5O13P3 + Octadecenoate (n-C18:1) → Phosphatidylethanolamine (dioctadec-11-enoyl, n-C18:1) + Diphosphate + AMP C10H12N5O7P | cytosol | - | - | -
CDP-Diacylglycerol pyrophostatase (n-C12:0) | CDP-1,2-didodecanoylglycerol + H2O → 2 H+ + 1,2-didodecanoyl-sn-glycerol 3-phosphate + CMP C9H12N3O8P | cytosol | 3.6.1.26 | - | -
CDP-Diacylglycerol pyrophostatase (n-C14:0) | CDP-1,2-ditetradecanoylglycerol + H2O → 1,2-ditetradecanoyl-sn-glycerol 3-phosphate + 2 H+ + CMP C9H12N3O8P | cytosol | 3.6.1.26 | - | -
Cyclopropane fatty acid synthase (Phosphatidylglycerol, n-C16:0) | 2 S-Adenosyl-L-methionine + Phosphatidylglycerol (dihexadec-9-enoyl, n-C16:1) → 2 H+ + Cyclopropane phosphatidylglycerol (dihexadec-9,10-cyclo-anoyl, n-C16:0 cyclo) + 2 S-Adenosyl-L-homocysteine | cytosol | 2.1.1.79 | - | -
Cardiolipin hydrolase (periplasm, n-C12:0) | Cardiolipin (tetradodecanoyl, n-C12:0) + H2O → Phosphatidylglycerol (didodecanoyl, n-C12:0) + 1,2-didodecanoyl-sn-glycerol 3-phosphate + H+ | periplasm | - | - | -
Phosphatidate phosphatase (periplasmic, n-C12:0) | H2O + 1,2-didodecanoyl-sn-glycerol 3-phosphate → 1,2-Diacyl-sn-glycerol (didodecanoyl, n-C12:0) + Phosphate | periplasm | - | - | -
Phospholipase A1 (phosphatidate, n-C12:0) (periplasm) | H2O + 1,2-didodecanoyl-sn-glycerol 3-phosphate → Dodecanoate (n-C12:0) + 2-dodecanoyl-sn-glycerol 3-phosphate | periplasm | 3.1.1.32 | - | -
Phospholipase A2 (phosphatidate, n-C12:0) (periplasm) | H2O + 1,2-didodecanoyl-sn-glycerol 3-phosphate → Dodecanoate (n-C12:0) + 1-dodecanoyl-sn-glycerol 3-phosphate + H+ | periplasm | 3.1.1.4 | - | -
Lysophospholipase L1 (2-acylglycerophosphotidate, n-C12:0) (periplasm) | 1-dodecanoyl-sn-glycerol 3-phosphate + H2O → Glycerol 3-phosphate + Dodecanoate (n-C12:0) + H+ | periplasm | 3.1.1.5 | - | -
Phospholipase A1 (phosphatidylglycerol, n-C12:0) (periplasm) | H2O + Phosphatidylglycerol (didodecanoyl, n-C12:0) → Dodecanoate (n-C12:0) + H+ + 2-Acyl-sn-glycero-3-phosphoglycerol (n-C12:0) | periplasm | - | - | -
Phospholipase A2 (phosphatidylglycerol, n-C12:0) (periplasm) | H2O + Phosphatidylglycerol (didodecanoyl, n-C12:0) → 1-Acyl-sn-glycero-3-phosphoglycerol (n-C12:0) + Dodecanoate (n-C12:0) + H+ | periplasm | - | - | -
Lysophospholipase L1 (2-acylglycerophosphoglycerol, n-C12:0) (periplasm) | 1-Acyl-sn-glycero-3-phosphoglycerol (n-C12:0) + H2O → Dodecanoate (n-C12:0) + H+ + Glycerophosphoglycerol | periplasm | - | - | -
Cardiolipin hydrolase (periplasm, n-C16:1) | Cardiolipin (tetrahexadec-9-enoyl, n-C16:1) + H2O → Phosphatidylglycerol (dihexadec-9-enoyl, n-C16:1) + 1,2-dihexadec-9-enoyl-sn-glycerol 3-phosphate + H+ | periplasm | - | - | -
Phosphatidate phosphatase (periplasmic, n-C16:1) | H2O + 1,2-dihexadec-9-enoyl-sn-glycerol 3-phosphate → Phosphate + 1,2-Diacyl-sn-glycerol (dihexadec-9-enoyl, n-C16:1) | periplasm | - | - | -
Phospholipase A1 (phosphatidate, n-C16:1) (periplasm) | H2O + 1,2-dihexadec-9-enoyl-sn-glycerol 3-phosphate → Hexadecenoate (n-C16:1) + 2-hexadec-9-enoyl-sn-glycerol 3-phosphate | periplasm | - | - | -
Phospholipase A2 (phosphatidate, n-C16:1) (periplasm) | H2O + 1,2-dihexadec-9-enoyl-sn-glycerol 3-phosphate → 1-hexadec-9-enoyl-sn-glycerol 3-phosphate + Hexadecenoate (n-C16:1) + H+ | periplasm | - | - | -
Lysophospholipase L1 (2-acylglycerophosphotidate, n-C16:1) (periplasm) | 1-hexadec-9-enoyl-sn-glycerol 3-phosphate + H2O → Glycerol 3-phosphate + Hexadecenoate (n-C16:1) + H+ | periplasm | - | - | -
Phospholipase A1 (phosphatidylglycerol, n-C16:1) (periplasm) | H2O + Phosphatidylglycerol (dihexadec-9-enoyl, n-C16:1) → 2-Acyl-sn-glycero-3-phosphoglycerol (n-C16:1) + Hexadecenoate (n-C16:1) + H+ | periplasm | - | - | -
Phospholipase A2 (phosphatidylglycerol, n-C16:1) (periplasm) | H2O + Phosphatidylglycerol (dihexadec-9-enoyl, n-C16:1) → 1-Acyl-sn-glycero-3-phosphoglycerol (n-C16:1) + Hexadecenoate (n-C16:1) + H+ | periplasm | - | - | -
Lysophospholipase L1 (2-acylglycerophosphoglycerol, n-C16:1) (periplasm) | 1-Acyl-sn-glycero-3-phosphoglycerol (n-C16:1) + H2O → Hexadecenoate (n-C16:1) + H+ + Glycerophosphoglycerol | periplasm | - | - | -
Cardiolipin hydrolase (periplasm, n-C18:1) | Cardiolipin (tetraoctadec-11-enoyl, n-C18:1) + H2O → Phosphatidylglycerol (dioctadec-11-enoyl, n-C18:1) + 1,2-dioctadec-11-enoyl-sn-glycerol 3-phosphate + H+ | periplasm | - | - | -
Phosphatidate phosphatase (periplasmic, n-C18:1) | H2O + 1,2-dioctadec-11-enoyl-sn-glycerol 3-phosphate → Phosphate + 1,2-Diacyl-sn-glycerol (dioctadec-11-enoyl, n-C18:1) | periplasm | - | - | -
Phospholipase A1 (phosphatidylglycerol, n-C18:1) (periplasm) | H2O + Phosphatidylglycerol (dioctadec-11-enoyl, n-C18:1) → Octadecenoate (n-C18:1) + H+ + 2-Acyl-sn-glycero-3-phosphoglycerol (n-C18:1) | periplasm | - | - | -
Phospholipase A2 (phosphatidylglycerol, n-C18:1) (periplasm) | H2O + Phosphatidylglycerol (dioctadec-11-enoyl, n-C18:1) → Octadecenoate (n-C18:1) + H+ + 1-Acyl-sn-glycero-3-phosphoglycerol (n-C18:1) | periplasm | - | - | -
Lysophospholipase L1 (2-acylglycerophosphoglycerol, n-C18:1) (periplasm) | 1-Acyl-sn-glycero-3-phosphoglycerol (n-C18:1) + H2O → Octadecenoate (n-C18:1) + H+ + Glycerophosphoglycerol | periplasm | - | - | -
Cardiolipin synthase (periplasmic, n-C14:0) | 2 Phosphatidylglycerol (ditetradecanoyl, n-C14:0) ⇌ Glycerol + Cardiolipin (tetratetradecanoyl, n-C14:0) | periplasm | - | - | -
Cardiolipin synthase (periplasmic, n-C14:1) | 2 Phosphatidylglycerol (ditetradec-7-enoyl, n-C14:1) ⇌ Cardiolipin (tetratetradec-7-enoyl, n-C14:1) + Glycerol | periplasm | - | - | -
Cardiolipin synthase (periplasmic, n-C16:0) | 2 Phosphatidylglycerol (dihexadecanoyl, n-C16:0) ⇌ Cardiolipin (tetrahexadecanoyl, n-C16:0) + Glycerol | periplasm | - | - | -
Cardiolipin synthase (periplasmic, n-C18:0) | 2 Phosphatidylglycerol (dioctadecanoyl, n-C18:0) ⇌ Glycerol + Cardiolipin (tetraoctadecanoyl, n-C18:0) | periplasm | - | - | -
Diacylglycerol kinase (n-C16:1) | 1,2-Diacyl-sn-glycerol (dihexadec-9-enoyl, n-C16:1) + ATP C10H12N5O13P3 → ADP C10H12N5O10P2 + H+ + 1,2-dihexadec-9-enoyl-sn-glycerol 3-phosphate | cytosol | - | - | -
Diacylglycerol kinase (n-C18:0) | 1,2-Diacyl-sn-glycerol (dioctadecanoyl, n-C18:0) + ATP C10H12N5O13P3 → ADP C10H12N5O10P2 + H+ + 1,2-dioctadecanoyl-sn-glycerol 3-phosphate | cytosol | - | - | -
Glycerophosphodiester phosphodiesterase (Glycerophosphocholine) | Sn-Glycero-3-phosphocholine + H2O → Choline C5H14NO + H+ + Glycerol 3-phosphate | cytosol | 3.1.4.2, 3.1.4.46 | - | -
Glycerophosphodiester phosphodiesterase (Glycerophosphocholine) | Sn-Glycero-3-phosphocholine + H2O → Glycerol 3-phosphate + Choline C5H14NO + H+ | periplasm | 3.1.4.2, 3.1.4.46 | - | -
Glycerophosphodiester phosphodiesterase (Glycerophosphoserine) | Glycerophosphoserine + H2O → H+ + ser-L + Glycerol 3-phosphate | cytosol | 3.1.4.46 | - | -
Phosphatidylserine syntase (n-C16:0) | CDP-1,2-dihexadecanoylglycerol + ser-L → Phosphatidylserine (dihexadecanoyl, n-C16:0) + H+ + CMP C9H12N3O8P | cytosol | 2.7.8.8 | - | -
Phosphatidylserine syntase (n-C18:1) | CDP-1,2-dioctadec-11-enoylglycerol + ser-L → H+ + Phosphatidylserine (dioctadec-11-enoyl, n-C18:1) + CMP C9H12N3O8P | cytosol | 2.7.8.8 | - | -
Phosphatidylserine decarboxylase (n-C18:1) | H+ + Phosphatidylserine (dioctadec-11-enoyl, n-C18:1) → CO2 + Phosphatidylethanolamine (dioctadec-11-enoyl, n-C18:1) | cytosol | 4.1.1.65 | - | -
Glycerophosphodiester phosphodiesterase (Glycerophosphoinositol) | Sn-Glycero-3-phospho-1-inositol + H2O → Glycerol 3-phosphate + Myo-Inositol + H+ | periplasm | 3.1.4.44 | - | -
Lysophospholipase L1 (2-acylglycerophosphotidate, n-C14:0) (periplasm) | 1-tetradecanoyl-sn-glycerol 3-phosphate + H2O → Tetradecanoate (n-C14:0) + Glycerol 3-phosphate + H+ | periplasm | 3.1.1.5 | - | -
Lysophospholipase L1 (2-acylglycerophosphotidate, n-C18:1) (periplasm) | 1-octadec-11-enoyl-sn-glycerol 3-phosphate + H2O → Octadecenoate (n-C18:1) + Glycerol 3-phosphate + H+ | periplasm | - | - | -
Lysophospholipase L1 (2-acylglycerophosphoglycerol, n-C14:0) (periplasm) | 1-Acyl-sn-glycero-3-phosphoglycerol (n-C14:0) + H2O → Tetradecanoate (n-C14:0) + H+ + Glycerophosphoglycerol | periplasm | - | - | -
Lysophospholipase L2 (2-acylglycerophosphotidate, n-C14:1) | 2-tetradec-7-enoyl-sn-glycerol 3-phosphate + H2O → 2 H+ + Tetradecenoate (n-C14:1) + Glycerol 3-phosphate | cytosol | 3.1.1.5 | - | -
Lysophospholipase L2 (2-acylglycerophosphotidate, n-C16:1) | 2-hexadec-9-enoyl-sn-glycerol 3-phosphate + H2O → 2 H+ + Hexadecenoate (n-C16:1) + Glycerol 3-phosphate | cytosol | - | - | -
Lysophospholipase L2 (2-acylglycerophosphotidate, n-C18:0) | 2-octadecanoyl-sn-glycerol 3-phosphate + H2O → 2 H+ + Octadecanoate (n-C18:0) + Glycerol 3-phosphate | cytosol | 3.1.1.5 | - | -
Lysophospholipase L2 (acyltransferase, 2-acyl-glycerophosphoethanolamine, n-C16:1) | 2-Acyl-sn-glycero-3-phosphoethanolamine (n-C16:1) + Phosphatidylglycerol (dihexadec-9-enoyl, n-C16:1) → Sn-Glycero-3-phosphoethanolamine + Acyl phosphatidylglycerol (n-C16:1) | cytosol | - | - | -
Lysophospholipase L2 (acyltransferase, 2-acyl-glycerophosphoglycerol, n-C16:1) | 2-Acyl-sn-glycero-3-phosphoglycerol (n-C16:1) + Phosphatidylglycerol (dihexadec-9-enoyl, n-C16:1) → Acyl phosphatidylglycerol (n-C16:1) + Glycerophosphoglycerol | cytosol | - | - | -
Lysophospholipase L2 (2-acylglycerophosphoethanolamine, n-C16:0) | 2-Acyl-sn-glycero-3-phosphoethanolamine (n-C16:0) + H2O → Sn-Glycero-3-phosphoethanolamine + H+ + Hexadecanoate (n-C16:0) | cytosol | 3.1.1.5 | - | -
Lysophospholipase L2 (2-acylglycerophosphoethanolamine, n-C18:0) | 2-Acyl-sn-glycero-3-phosphoethanolamine (n-C18:0) + H2O → Sn-Glycero-3-phosphoethanolamine + H+ + Octadecanoate (n-C18:0) | cytosol | 3.1.1.5 | - | -
Lysophospholipase L2 (2-acylglycerophosphoethanolamine, n-C18:1) | 2-Acyl-sn-glycero-3-phosphoethanolamine (n-C18:1) + H2O → Sn-Glycero-3-phosphoethanolamine + H+ + Octadecenoate (n-C18:1) | cytosol | - | - | -
Lysophospholipase L2 (2-acylglycerophosphoglycerol, n-C12:0) | 2-Acyl-sn-glycero-3-phosphoglycerol (n-C12:0) + H2O → Dodecanoate (n-C12:0) + H+ + Glycerophosphoglycerol | cytosol | - | - | -
2-acyl-glycerophospho-glycerol acyltransferase (n-C12:0) | 2-Acyl-sn-glycero-3-phosphoglycerol (n-C12:0) + ATP C10H12N5O13P3 + Dodecanoate (n-C12:0) → Phosphatidylglycerol (didodecanoyl, n-C12:0) + Diphosphate + AMP C10H12N5O7P | cytosol | - | - | -
Lysophospholipase L2 (2-acylglycerophosphoglycerol, n-C18:0) | 2-Acyl-sn-glycero-3-phosphoglycerol (n-C18:0) + H2O → H+ + Octadecanoate (n-C18:0) + Glycerophosphoglycerol | cytosol | - | - | -
Lysophospholipase L2 (2-acylglycerophosphoglycerol, n-C18:1) | 2-Acyl-sn-glycero-3-phosphoglycerol (n-C18:1) + H2O → H+ + Glycerophosphoglycerol + Octadecenoate (n-C18:1) | cytosol | - | - | -
Phosphatidate phosphatase (periplasmic, n-C14:0) | H2O + 1,2-ditetradecanoyl-sn-glycerol 3-phosphate → 1,2-Diacyl-sn-glycerol (ditetradecanoyl, n-C14:0) + Phosphate | periplasm | - | - | -
Phosphatidate phosphatase (periplasmic, n-C16:0) | H2O + 1,2-dihexadecanoyl-sn-glycerol 3-phosphate → Phosphate + 1,2-Diacyl-sn-glycerol (dihexadecanoyl, n-C16:0) | periplasm | 3.1.3.4 | - | -
Phosphatidate phosphatase (periplasmic, n-C18:0) | H2O + 1,2-dioctadecanoyl-sn-glycerol 3-phosphate → Phosphate + 1,2-Diacyl-sn-glycerol (dioctadecanoyl, n-C18:0) | periplasm | - | - | -
Phosphatidylglycerol phosphate phosphatase (periplasm, n-C14:0) | H2O + Phosphatidylglycerophosphate (didodecanoyl, n-C12:0) → Phosphatidylglycerol (didodecanoyl, n-C12:0) + Phosphate | periplasm | 3.1.3.27 | - | -
Phosphatidylglycerol phosphate phosphatase (n-C14:1) | H2O + Phosphatidylglycerophosphate (ditetradec-7-enoyl, n-C14:1) → Phosphate + Phosphatidylglycerol (ditetradec-7-enoyl, n-C14:1) | cytosol | - | - | -
Phosphatidylglycerol phosphate phosphatase (periplasm, n-C16:0) | H2O + Phosphatidylglycerophosphate (dihexadecanoyl, n-C16:0) → Phosphate + Phosphatidylglycerol (dihexadecanoyl, n-C16:0) | periplasm | 3.1.3.27 | - | -
Phospholipase A1 (phosphatidylglycerol, n-C16:0) (periplasm) | H2O + Phosphatidylglycerol (dihexadecanoyl, n-C16:0) → Hexadecanoate (n-C16:0) + 2-Acyl-sn-glycero-3-phosphoglycerol (n-C16:0) + H+ | periplasm | - | - | -
Phospholipase A2 (phosphatidylglycerol, n-C16:0) (periplasm) | H2O + Phosphatidylglycerol (dihexadecanoyl, n-C16:0) → Hexadecanoate (n-C16:0) + 1-Acyl-sn-glycero-3-phosphoglycerol (n-C16:0) + H+ | periplasm | - | - | -
Lysophospholipase L1 (2-acylglycerophosphoglycerol, n-C16:0) (periplasm) | 1-Acyl-sn-glycero-3-phosphoglycerol (n-C16:0) + H2O → Hexadecanoate (n-C16:0) + H+ + Glycerophosphoglycerol | periplasm | - | - | -
Phosphatidylglycerol phosphate phosphatase (periplasm, n-C16:1) | H2O + Phosphatidylglycerophosphate (dihexadec-9-enoyl, n-C16:1) → Phosphatidylglycerol (dihexadec-9-enoyl, n-C16:1) + Phosphate | periplasm | 3.1.3.27 | - | -
Phosphatidylglycerol phosphate phosphatase (periplasm, n-C18:0) | H2O + Phosphatidylglycerophosphate (dioctadecanoyl, n-C18:0) → Phosphate + Phosphatidylglycerol (dioctadecanoyl, n-C18:0) | periplasm | 3.1.3.27 | - | -
Phospholipase A1 (phosphatidylglycerol, n-C18:0) (periplasm) | H2O + Phosphatidylglycerol (dioctadecanoyl, n-C18:0) → 2-Acyl-sn-glycero-3-phosphoglycerol (n-C18:0) + Octadecanoate (n-C18:0) + H+ | periplasm | - | - | -
Phospholipase A2 (phosphatidylglycerol, n-C18:0) (periplasm) | H2O + Phosphatidylglycerol (dioctadecanoyl, n-C18:0) → 1-Acyl-sn-glycero-3-phosphoglycerol (n-C18:0) + Octadecanoate (n-C18:0) + H+ | periplasm | - | - | -
Lysophospholipase L1 (2-acylglycerophosphoglycerol, n-C18:0) (periplasm) | 1-Acyl-sn-glycero-3-phosphoglycerol (n-C18:0) + H2O → Octadecanoate (n-C18:0) + H+ + Glycerophosphoglycerol | periplasm | - | - | -
Phospholipase A1 (phosphatidate, n-C14:0) (periplasm) | H2O + 1,2-ditetradecanoyl-sn-glycerol 3-phosphate → Tetradecanoate (n-C14:0) + 2-tetradecanoyl-sn-glycerol 3-phosphate | periplasm | 3.1.1.32 | - | -
Phospholipase A1 (phosphatidate, n-C14:1) (periplasm) | H2O + 1,2-ditetradec-7-enoyl-sn-glycerol 3-phosphate → 2-tetradec-7-enoyl-sn-glycerol 3-phosphate + Tetradecenoate (n-C14:1) | periplasm | 3.1.1.32 | - | -
Phospholipase A1 (phosphatidate, n-C16:0) (periplasm) | H2O + 1,2-dihexadecanoyl-sn-glycerol 3-phosphate → 2-hexadecanoyl-sn-glycerol 3-phosphate + Hexadecanoate (n-C16:0) | periplasm | 3.1.1.32 | - | -
Phospholipase A1 (phosphatidate, n-C18:0) (periplasm) | H2O + 1,2-dioctadecanoyl-sn-glycerol 3-phosphate → 2-octadecanoyl-sn-glycerol 3-phosphate + Octadecanoate (n-C18:0) | periplasm | 3.1.1.32 | - | -
Phospholipase A1 (phosphatidylethanolamine, n-C12:0) (periplasm) | H2O + Phosphatidylethanolamine (didodecanoyl, n-C12:0) → Dodecanoate (n-C12:0) + 2-Acyl-sn-glycero-3-phosphoethanolamine (n-C12:0) + H+ | periplasm | - | - | -
Phospholipase A1 (phosphatidylethanolamine, n-C14:1) (periplasm) | H2O + Phosphatidylethanolamine (ditetradec-7-enoyl, n-C14:1) → Tetradecenoate (n-C14:1) + 2-Acyl-sn-glycero-3-phosphoethanolamine (n-C14:1) + H+ | periplasm | - | - | -
Phospholipase A1 (phosphatidylethanolamine, n-C16:0) (periplasm) | H2O + Phosphatidylethanolamine (dihexadecanoyl, n-C16:0) → 2-Acyl-sn-glycero-3-phosphoethanolamine (n-C16:0) + Hexadecanoate (n-C16:0) + H+ | periplasm | 3.1.1.32 | - | -
Phospholipase A1 (phosphatidylethanolamine, n-C16:1) (periplasm) | H2O + Phosphatidylethanolamine (dihexadec-9enoyl, n-C16:1) → 2-Acyl-sn-glycero-3-phosphoethanolamine (n-C16:1) + Hexadecenoate (n-C16:1) + H+ | periplasm | - | - | -
Phospholipase A1 (phosphatidylethanolamine, n-C18:0) (periplasm) | H2O + Phosphatidylethanolamine (dioctadecanoyl, n-C18:0) → 2-Acyl-sn-glycero-3-phosphoethanolamine (n-C18:0) + Octadecanoate (n-C18:0) + H+ | periplasm | 3.1.1.32 | - | -
Phospholipase A1 (phosphatidylethanolamine, n-C18:1) (periplasm) | H2O + Phosphatidylethanolamine (dioctadec-11-enoyl, n-C18:1) → Octadecenoate (n-C18:1) + 2-Acyl-sn-glycero-3-phosphoethanolamine (n-C18:1) + H+ | periplasm | - | - | -
Phospholipase A1 (phosphatidylglycerol, n-C14:1) (periplasm) | H2O + Phosphatidylglycerol (ditetradec-7-enoyl, n-C14:1) → 2-Acyl-sn-glycero-3-phosphoglycerol (n-C14:1) + Tetradecenoate (n-C14:1) + H+ | periplasm | - | - | -
Phospholipase A2 (phosphatidate, n-C14:1) (periplasm) | H2O + 1,2-ditetradec-7-enoyl-sn-glycerol 3-phosphate → Tetradecenoate (n-C14:1) + 1-tetradec-7-enoyl-sn-glycerol 3-phosphate + H+ | periplasm | 3.1.1.4 | - | -
Lysophospholipase L1 (2-acylglycerophosphotidate, n-C14:1) (periplasm) | 1-tetradec-7-enoyl-sn-glycerol 3-phosphate + H2O → Glycerol 3-phosphate + Tetradecenoate (n-C14:1) + H+ | periplasm | 3.1.1.5 | - | -
Phospholipase A2 (phosphatidate, n-C16:0) (periplasm) | H2O + 1,2-dihexadecanoyl-sn-glycerol 3-phosphate → 1-hexadecanoyl-sn-glycerol 3-phosphate + Hexadecanoate (n-C16:0) + H+ | periplasm | 3.1.1.4 | - | -
Phospholipase A2 (phosphatidate, n-C18:0) (periplasm) | H2O + 1,2-dioctadecanoyl-sn-glycerol 3-phosphate → 1-octadecanoyl-sn-glycerol 3-phosphate + Octadecanoate (n-C18:0) + H+ | periplasm | 3.1.1.4 | - | -
Lysophospholipase L1 (2-acylglycerophosphotidate, n-C18:0) (periplasm) | 1-octadecanoyl-sn-glycerol 3-phosphate + H2O → Glycerol 3-phosphate + Octadecanoate (n-C18:0) + H+ | periplasm | 3.1.1.5 | - | -
Phospholipase A2 (phosphatidylethanolamine, n-C12:0) (periplasm) | H2O + Phosphatidylethanolamine (didodecanoyl, n-C12:0) → Dodecanoate (n-C12:0) + 1-Acyl-sn-glycero-3-phosphoethanolamine (n-C12:0) + H+ | periplasm | - | - | -
Lysophospholipase L1 (2-acylglycerophosphoethanolamine, n-C12:0) (periplasm) | 1-Acyl-sn-glycero-3-phosphoethanolamine (n-C12:0) + H2O → Dodecanoate (n-C12:0) + H+ + Sn-Glycero-3-phosphoethanolamine | periplasm | - | - | -
Phospholipase A2 (phosphatidylethanolamine, n-C14:0) (periplasm) | H2O + Phosphatidylethanolamine (ditetradecanoyl, n-C14:0) → Tetradecanoate (n-C14:0) + 1-Acyl-sn-glycero-3-phosphoethanolamine (n-C14:0) + H+ | periplasm | - | - | -
Lysophospholipase L1 (2-acylglycerophosphoethanolamine, n-C14:0) (periplasm) | 1-Acyl-sn-glycero-3-phosphoethanolamine (n-C14:0) + H2O → Tetradecanoate (n-C14:0) + H+ + Sn-Glycero-3-phosphoethanolamine | periplasm | - | - | -
Phospholipase A2 (phosphatidylethanolamine, n-C14:1) (periplasm) | H2O + Phosphatidylethanolamine (ditetradec-7-enoyl, n-C14:1) → 1-Acyl-sn-glycero-3-phosphoethanolamine (n-C14:1) + Tetradecenoate (n-C14:1) + H+ | periplasm | - | - | -
Lysophospholipase L1 (2-acylglycerophosphoethanolamine, n-C14:1) (periplasm) | 1-Acyl-sn-glycero-3-phosphoethanolamine (n-C14:1) + H2O → Tetradecenoate (n-C14:1) + H+ + Sn-Glycero-3-phosphoethanolamine | periplasm | - | - | -
Phospholipase A2 (phosphatidylethanolamine, n-C16:0) (periplasm) | H2O + Phosphatidylethanolamine (dihexadecanoyl, n-C16:0) → Hexadecanoate (n-C16:0) + 1-Acyl-sn-glycero-3-phosphoethanolamine (n-C16:0) + H+ | periplasm | - | - | -
Lysophospholipase L1 (2-acylglycerophosphoethanolamine, n-C16:0) (periplasm) | 1-Acyl-sn-glycero-3-phosphoethanolamine (n-C16:0) + H2O → Hexadecanoate (n-C16:0) + H+ + Sn-Glycero-3-phosphoethanolamine | periplasm | - | - | -
Phospholipase A2 (phosphatidylethanolamine, n-C16:1) (periplasm) | H2O + Phosphatidylethanolamine (dihexadec-9enoyl, n-C16:1) → 1-Acyl-sn-glycero-3-phosphoethanolamine (n-C16:1) + Hexadecenoate (n-C16:1) + H+ | periplasm | - | - | -
Lysophospholipase L1 (2-acylglycerophosphoethanolamine, n-C16:1) (periplasm) | 1-Acyl-sn-glycero-3-phosphoethanolamine (n-C16:1) + H2O → Hexadecenoate (n-C16:1) + H+ + Sn-Glycero-3-phosphoethanolamine | periplasm | - | - | -
Phospholipase A2 (phosphatidylethanolamine, n-C18:0) (periplasm) | H2O + Phosphatidylethanolamine (dioctadecanoyl, n-C18:0) → 1-Acyl-sn-glycero-3-phosphoethanolamine (n-C18:0) + Octadecanoate (n-C18:0) + H+ | periplasm | - | - | -
Lysophospholipase L1 (2-acylglycerophosphoethanolamine, n-C18:0) (periplasm) | 1-Acyl-sn-glycero-3-phosphoethanolamine (n-C18:0) + H2O → Octadecanoate (n-C18:0) + H+ + Sn-Glycero-3-phosphoethanolamine | periplasm | - | - | -
Phospholipase A2 (phosphatidylethanolamine, n-C18:1) (periplasm) | H2O + Phosphatidylethanolamine (dioctadec-11-enoyl, n-C18:1) → Octadecenoate (n-C18:1) + 1-Acyl-sn-glycero-3-phosphoethanolamine (n-C18:1) + H+ | periplasm | - | - | -
Lysophospholipase L1 (2-acylglycerophosphoethanolamine, n-C18:1) (periplasm) | 1-Acyl-sn-glycero-3-phosphoethanolamine (n-C18:1) + H2O → Octadecenoate (n-C18:1) + H+ + Sn-Glycero-3-phosphoethanolamine | periplasm | - | - | -
Phosphatidylserine decarboxylase (n-C14:0) | H+ + Phosphatidylserine (ditetradecanoyl, n-C14:0) → CO2 + Phosphatidylethanolamine (ditetradecanoyl, n-C14:0) | cytosol | - | - | -
Phosphatidylserine decarboxylase (n-C16:1) | H+ + Phosphatidylserine (dihexadec-9-enoyl, n-C16:1) → CO2 + Phosphatidylethanolamine (dihexadec-9enoyl, n-C16:1) | cytosol | 4.1.1.65 | - | -
Phosphatidylserine decarboxylase (n-C18:0) | H+ + Phosphatidylserine (dioctadecanoyl, n-C18:0) → CO2 + Phosphatidylethanolamine (dioctadecanoyl, n-C18:0) | cytosol | 4.1.1.65 | - | -
CDP-Diacylglycerol pyrophostatase (n-C16:0) | CDP-1,2-dihexadecanoylglycerol + H2O → 2 H+ + CMP C9H12N3O8P + 1,2-dihexadecanoyl-sn-glycerol 3-phosphate | cytosol | 3.6.1.26 | - | -
CDP-diacylglycerol synthetase (n-C16:0) | CTP C9H12N3O14P3 + H+ + 1,2-dihexadecanoyl-sn-glycerol 3-phosphate → CDP-1,2-dihexadecanoylglycerol + Diphosphate | cytosol | 2.7.7.41 | - | -
Phosphatidate phosphatase (n-C16:0) | H2O + 1,2-dihexadecanoyl-sn-glycerol 3-phosphate → Phosphate + 1,2-Diacyl-sn-glycerol (dihexadecanoyl, n-C16:0) | cytosol | 3.1.3.4 | - | -
Diacylglycerol kinase (n-C16:0) | 1,2-Diacyl-sn-glycerol (dihexadecanoyl, n-C16:0) + ATP C10H12N5O13P3 → ADP C10H12N5O10P2 + H+ + 1,2-dihexadecanoyl-sn-glycerol 3-phosphate | cytosol | 2.7.1.107 | - | -